blankName (QuantitativeBiology/ai-hackathon-humangem): Bile acid recycling
Organism: Homo sapiens
33 reactions and 16 genes.

- H2O + sulfoglycolithocholate -> glycolithocholate + H+ + sulfate in the cytosol. MAR01847 (EC 3.1.6.2), encoded by STS. PMID 1606923, 10049998.
- ATP + cholate + CoA -> AMP + choloyl-CoA + PPi in the endoplasmic reticulum. Cholate:CoA ligase (AMP-forming) (EC 6.2.1.7), encoded by SLC27A5 or SLC27A2. PMID 10749848, 10884298, 438652.
- cholate [extracellular] + GSH [cytosol] + HCO3- [cytosol] <-> cholate [cytosol] + GSH [extracellular] + HCO3- [extracellular]. MAR01875, encoded by SLC7A9 or SLCO1A2 or SLCO1B3. PMID 11076394, 11076396, 14579113.
- cholate [extracellular] + glutathionyl-leukotriene C4 [cytosol] + HCO3- [cytosol] <-> cholate [cytosol] + glutathionyl-leukotriene C4 [extracellular] + HCO3- [extracellular]. MAR01880, encoded by SLC7A9 or SLCO1A2 or SLCO1B3. PMID 11076394, 11076396, 14579113.
- cholate [extracellular] + HCO3- [cytosol] + S-glutathionyl-2-4-dinitrobenzene [cytosol] <-> cholate [cytosol] + HCO3- [extracellular] + S-glutathionyl-2-4-dinitrobenzene [extracellular]. MAR01881, encoded by SLC7A9 or SLCO1A2 or SLCO1B3. PMID 11076394, 11076396, 14579113.
- cholate [extracellular] + HCO3- [cytosol] + S-glutathionyl-ethacrynic acid [cytosol] <-> cholate [cytosol] + HCO3- [extracellular] + S-glutathionyl-ethacrynic acid [extracellular]. MAR01882, encoded by SLC7A9 or SLCO1A2 or SLCO1B3. PMID 11076394, 11076396, 14579113.
- glycocholate [extracellular] + GSH [cytosol] + HCO3- [cytosol] <-> glycocholate [cytosol] + GSH [extracellular] + HCO3- [extracellular]. MAR01876, encoded by SLC7A9 or SLCO1A2 or SLCO1B3. PMID 11076394, 11076396, 14579113.
- ATP [cytosol] + glycocholate [cytosol] + H2O [cytosol] -> ADP [cytosol] + glycocholate [extracellular] + H+ [cytosol] + Pi [cytosol]. MAR01868, encoded by ABCB11 or ABCC3 or ABCC4 or SLC51A or SLC51B or ABCC11. PMID 12663868, 17404808, 11076396.
- glycocholate [extracellular] + Na+ [extracellular] -> glycocholate [cytosol] + Na+ [cytosol]. MAR01862, encoded by SLC10A1 or SLC10A2. PMID 15297262.
- glutathionyl-leukotriene C4 [cytosol] + glycocholate [extracellular] + HCO3- [cytosol] <-> glutathionyl-leukotriene C4 [extracellular] + glycocholate [cytosol] + HCO3- [extracellular]. MAR01883, encoded by SLC7A9 or SLCO1A2 or SLCO1B3. PMID 11076394, 11076396, 14579113.
- chenodiol [extracellular] + glutathionyl-leukotriene C4 [cytosol] + HCO3- [cytosol] <-> chenodiol [cytosol] + glutathionyl-leukotriene C4 [extracellular] + HCO3- [extracellular]. MAR01886, encoded by SLC7A9 or SLCO1A2 or SLCO1B3. PMID 11076394, 11076396, 14579113.
- ATP [cytosol] + chenodiol [cytosol] + H2O [cytosol] -> ADP [cytosol] + chenodiol [extracellular] + H+ [cytosol] + Pi [cytosol]. MAR01853, encoded by ABCC2 or ABCC1. PMID 14716480, 15209530, 15297262.
- chenodiol [extracellular] + 2 Na+ [extracellular] -> chenodiol [cytosol] + 2 Na+ [cytosol]. MAR01864, encoded by SLC10A1 or SLC10A2. PMID 11076396, 11819755, 17404808, 6384004.
- chenodiol [extracellular] + HCO3- [cytosol] + S-glutathionyl-2-4-dinitrobenzene [cytosol] <-> chenodiol [cytosol] + HCO3- [extracellular] + S-glutathionyl-2-4-dinitrobenzene [extracellular]. MAR01887, encoded by SLC7A9 or SLCO1A2 or SLCO1B3. PMID 11076394, 11076396, 14579113.
- chenodiol [extracellular] + HCO3- [cytosol] + S-glutathionyl-ethacrynic acid [cytosol] <-> chenodiol [cytosol] + HCO3- [extracellular] + S-glutathionyl-ethacrynic acid [extracellular]. MAR01888, encoded by SLC7A9 or SLCO1A2 or SLCO1B3. PMID 11076394, 11076396, 14579113.
- GSH [cytosol] + HCO3- [cytosol] + taurocholate [extracellular] <-> GSH [extracellular] + HCO3- [extracellular] + taurocholate [cytosol]. MAR01877, encoded by SLC7A9 or SLCO1A2 or SLCO1B3. PMID 11076394, 11076396, 14579113.
- GSH [cytosol] + HCO3- [cytosol] + taurochenodeoxycholate [extracellular] <-> GSH [extracellular] + HCO3- [extracellular] + taurochenodeoxycholate [cytosol]. MAR01879, encoded by SLC7A9 or SLCO1A2 or SLCO1B3. PMID 11076394, 11076396, 14579113.
- glycocholate [extracellular] + HCO3- [cytosol] + S-glutathionyl-2-4-dinitrobenzene [cytosol] <-> glycocholate [cytosol] + HCO3- [extracellular] + S-glutathionyl-2-4-dinitrobenzene [extracellular]. MAR01884, encoded by SLC7A9 or SLCO1A2 or SLCO1B3. PMID 11076394, 11076396, 14579113.
- glycocholate [extracellular] + HCO3- [cytosol] + S-glutathionyl-ethacrynic acid [cytosol] <-> glycocholate [cytosol] + HCO3- [extracellular] + S-glutathionyl-ethacrynic acid [extracellular]. MAR01885, encoded by SLC7A9 or SLCO1A2 or SLCO1B3. PMID 11076394, 11076396, 14579113.
- glutathionyl-leukotriene C4 [cytosol] + HCO3- [cytosol] + taurocholate [extracellular] <-> glutathionyl-leukotriene C4 [extracellular] + HCO3- [extracellular] + taurocholate [cytosol]. MAR01889, encoded by SLC7A9 or SLCO1A2 or SLCO1B3. PMID 11076394, 11076396, 14579113.
- glutathionyl-leukotriene C4 [cytosol] + HCO3- [cytosol] + taurochenodeoxycholate [extracellular] <-> glutathionyl-leukotriene C4 [extracellular] + HCO3- [extracellular] + taurochenodeoxycholate [cytosol]. MAR01892, encoded by SLC7A9 or SLCO1A2 or SLCO1B3. PMID 11076394, 11076396, 14579113.
- HCO3- [cytosol] + S-glutathionyl-2-4-dinitrobenzene [cytosol] + taurocholate [extracellular] <-> HCO3- [extracellular] + S-glutathionyl-2-4-dinitrobenzene [extracellular] + taurocholate [cytosol]. MAR01890, encoded by SLC7A9 or SLCO1A2 or SLCO1B3. PMID 11076394, 11076396, 14579113.
- HCO3- [cytosol] + S-glutathionyl-ethacrynic acid [cytosol] + taurocholate [extracellular] <-> HCO3- [extracellular] + S-glutathionyl-ethacrynic acid [extracellular] + taurocholate [cytosol]. MAR01891, encoded by SLC7A9 or SLCO1A2 or SLCO1B3. PMID 11076394, 11076396, 14579113.
- HCO3- [cytosol] + S-glutathionyl-2-4-dinitrobenzene [cytosol] + taurochenodeoxycholate [extracellular] <-> HCO3- [extracellular] + S-glutathionyl-2-4-dinitrobenzene [extracellular] + taurochenodeoxycholate [cytosol]. MAR01893, encoded by SLC7A9 or SLCO1A2 or SLCO1B3. PMID 11076394, 11076396, 14579113.
- HCO3- [cytosol] + S-glutathionyl-ethacrynic acid [cytosol] + taurochenodeoxycholate [extracellular] <-> HCO3- [extracellular] + S-glutathionyl-ethacrynic acid [extracellular] + taurochenodeoxycholate [cytosol]. MAR01894, encoded by SLC7A9 or SLCO1A2 or SLCO1B3. PMID 11076394, 11076396, 14579113.
- ATP [cytosol] + H2O [cytosol] + taurochenodeoxycholate [cytosol] -> ADP [cytosol] + H+ [cytosol] + Pi [cytosol] + taurochenodeoxycholate [extracellular]. MAR01872, encoded by ABCB11 or ABCC1 or ABCC3 or ABCC4 or SLC51A or SLC51B. PMID 12663868, 17404808, 11076396.
- 2 Na+ [extracellular] + taurochenodeoxycholate [extracellular] -> 2 Na+ [cytosol] + taurochenodeoxycholate [cytosol]. MAR01866, encoded by SLC10A1 or SLC10A2. PMID 11076396, 11819755, 17404808, 6384004.
- ATP [cytosol] + H2O [cytosol] + taurocholate [cytosol] -> ADP [cytosol] + H+ [cytosol] + Pi [cytosol] + taurocholate [extracellular]. MAR01870, encoded by ABCB11 or ABCC3 or ABCC4 or SLC51A or SLC51B or ABCC11. PMID 12663868, 17404808, 11076396.
- 2 Na+ [extracellular] + taurocholate [extracellular] -> 2 Na+ [cytosol] + taurocholate [cytosol]. MAR01865, encoded by SLC10A1 or SLC10A2. PMID 11076396, 11819755, 17404808, 6384004.
- glycocholate [extracellular] + 2 Na+ [extracellular] -> glycocholate [cytosol] + 2 Na+ [cytosol]. MAR01863, encoded by SLC10A1 or SLC10A2. PMID 11076396, 11819755, 17404808, 6384004.
- ATP [cytosol] + bilirubin-bisglucuronoside [cytosol] + H2O [cytosol] -> ADP [cytosol] + bilirubin-bisglucuronoside [extracellular] + H+ [cytosol] + Pi [cytosol]. MAR01896, encoded by ABCC2 or ABCC1 or ABCC3. PMID 16983557, 16847695.
- glycochenodeoxycholate [extracellular] + 2 Na+ [extracellular] -> glycochenodeoxycholate [cytosol] + 2 Na+ [cytosol]. MAR01867, encoded by SLC10A1 or SLC10A2. PMID 11076396, 11819755, 17404808, 6384004.
- ATP [cytosol] + glycochenodeoxycholate [cytosol] + H2O [cytosol] -> ADP [cytosol] + glycochenodeoxycholate [extracellular] + H+ [cytosol] + Pi [cytosol]. MAR01874, encoded by ABCB11 or ABCC3 or ABCC4 or SLC51A or SLC51B. PMID 12663868, 17404808, 11076396.

Genes: STS, SLC27A5, SLC27A2, ABCC2, ABCC1, SLC10A1, SLC10A2, ABCB11, ABCC3, ABCC4, SLC51A, SLC51B, ABCC11, SLC7A9, SLCO1A2, SLCO1B3